FNEB6-bin-2_model_KBase_model (celawson87/reverseEcology): Purine metabolism
Organism: an organism or community that the file does not name
43 reactions and 35 genes.
The model file names no subsystems; reactions are grouped by the subsystem or pathway that their identifiers have in BiGG, VMH, KEGG or MetaCyc, so a group may be only a fragment of its pathway.

1. ATP:AMP phosphotransferase (rxn00097_c0), EC 2.7.4.3
   ATP + AMP + H+ <-> 2 ADP  (cytosol_0)
   Genes: FNEB6-bin-2.genome.CDS.2629

2. 1-(5-Phospho-D-ribosyl)-5-amino-4-imidazolecarboxylate carboxy-lyase (rxn02938_c0), EC 4.1.1.21
   H+ + 5'-Phosphoribosyl-4-carboxy-5-aminoimidazole -> CO2 + AIR  (cytosol_0)
   Genes: ((FNEB6-bin-2.genome.CDS.2701) and (FNEB6-bin-2.genome.CDS.2702)) or ((FNEB6-bin-2.genome.CDS.2701)) or ((FNEB6-bin-2.genome.CDS.2702))

3. 2 Formamido N1 5 phosphoribosylacetamidine cyclo ligase ADP forming (rxn02937_c0), EC 6.3.3.1
   ATP + 5'-Phosphoribosylformylglycinamidine <-> ADP + Phosphate + H+ + AIR  (cytosol_0)
   Genes: ((FNEB6-bin-2.genome.CDS.2320)) or ((FNEB6-bin-2.genome.CDS.2320))

4. Adenosine ribohydrolase (rxn00927_c0), EC 3.2.2.1, 3.2.2.7, 3.2.2.8
   H2O + Adenosine <-> D-Ribose + Adenine  (cytosol_0)
   Genes: FNEB6-bin-2.genome.CDS.2738

5. Adenosine phosphate alpha D ribosyltransferase (rxn01138_c0), EC 2.4.2.1
   Phosphate + Adenosine <-> Adenine + Ribose 1-phosphate  (cytosol_0)
   Genes: FNEB6-bin-2.genome.CDS.2694

6. Deoxyadenosine:orthophosphate ribosyltransferase (rxn01859_c0), EC 2.4.2.1
   Phosphate + Deoxyadenosine <-> Adenine + deoxyribose-1-phosphate  (cytosol_0)
   Genes: FNEB6-bin-2.genome.CDS.2694

7. Deoxyguanosine:orthophosphate ribosyltransferase (rxn01446_c0), EC 2.4.2.1, 2.4.2.4
   Phosphate + Deoxyguanosine <-> Guanine + deoxyribose-1-phosphate  (cytosol_0)
   Genes: FNEB6-bin-2.genome.CDS.2694

8. guanosine phosphate alpha D ribosyltransferase (rxn01548_c0), EC 2.4.2.1, 2.4.2.15
   Phosphate + Guanosine <-> Guanine + Ribose 1-phosphate  (cytosol_0)
   Genes: FNEB6-bin-2.genome.CDS.2694

9. GMP diphosphate 5 phospho alpha D ribosyltransferase (rxn00915_c0), EC 2.4.2.22, 2.4.2.7, 2.4.2.8
   PRPP + Guanine -> PPi + H+ + GMP  (cytosol_0)
   Genes: ((FNEB6-bin-2.genome.CDS.2098)) or ((FNEB6-bin-2.genome.CDS.2797))

10. ATP GMP phosphotransferase (rxn00239_c0), EC 2.7.4.8
   ATP + H+ + GMP <-> ADP + GDP  (cytosol_0)
   Genes: ((FNEB6-bin-2.genome.CDS.3293)) or ((FNEB6-bin-2.genome.CDS.3293))

11. Guanine aminohydrolase (rxn01225_c0), EC 3.5.4.3
   H2O + H+ + Guanine -> NH3 + XAN  (cytosol_0)
   Genes: FNEB6-bin-2.genome.CDS.2688

12. XMP:pyrophosphate phosphoribosyltransferase (rxn01544_c0), EC 2.4.2.22, 2.4.2.8
   PRPP + XAN -> PPi + H+ + XMP  (cytosol_0)
   Genes: ((FNEB6-bin-2.genome.CDS.2098)) or ((FNEB6-bin-2.genome.CDS.2797))

13. Xanthosine-5'-phosphate:L-glutamine amido-ligase (AMP-forming) (rxn00917_c0), EC 6.3.5.2
   H2O + ATP + L-Glutamine + XMP -> PPi + AMP + L-Glutamate + 3 H+ + GMP  (cytosol_0)
   Genes: FNEB6-bin-2.genome.CDS.2664

14. IMP:NAD+ oxidoreductase (rxn00834_c0), EC 1.1.1.205
   H2O + NAD + IMP <-> NADH + H+ + XMP  (cytosol_0)
   Genes: FNEB6-bin-2.genome.CDS.2777 or FNEB6-bin-2.genome.CDS.2662 or FNEB6-bin-2.genome.CDS.2113

15. Xanthosine:orthophosphate ribosyltransferase (rxn01649_c0), EC 2.4.2.-, 2.4.2.1
   Phosphate + Xanthosine <-> XAN + Ribose 1-phosphate  (cytosol_0)
   Genes: FNEB6-bin-2.genome.CDS.2694

16. inosine phosphate alpha D ribosyltransferase (rxn01358_c0), EC 2.4.2.1, 2.4.2.15
   Phosphate + Inosine <-> HYXN + Ribose 1-phosphate  (cytosol_0)
   Genes: FNEB6-bin-2.genome.CDS.2694

17. IMP diphosphate phospho D ribosyltransferase (rxn00836_c0), EC 2.4.2.8
   PRPP + HYXN -> PPi + H+ + IMP  (cytosol_0)
   Genes: FNEB6-bin-2.genome.CDS.2098

18. IMP:L-aspartate ligase (GDP-forming) (rxn00838_c0), EC 6.3.4.4
   GTP + L-Aspartate + IMP -> Phosphate + GDP + 2 H+ + Adenylosuccinate  (cytosol_0)
   Genes: FNEB6-bin-2.genome.CDS.2311

19. N6 1 2 dicarboxyethylAMP AMP lyase fumarate forming (rxn00800_c0), EC 4.3.2.2
   Adenylosuccinate <-> AMP + Fumarate  (cytosol_0)
   Genes: ((FNEB6-bin-2.genome.CDS.2313)) or ((FNEB6-bin-2.genome.CDS.2313))

20. 1 5 Phosphoribosyl 5 amino 4 N succinocarboxamide imidazole AMP lyase (rxn03136_c0), EC 4.3.2.2
   SAICAR <-> H+ + Fumarate + AICAR  (cytosol_0)
   Genes: ((FNEB6-bin-2.genome.CDS.2313)) or ((FNEB6-bin-2.genome.CDS.2313))

21. 10 Formyltetrahydrofolate 5 phosphoribosyl 5 amino 4 imidazolecarboxamide formyltransferase (rxn03137_c0), EC 2.1.2.3
   10-Formyltetrahydrofolate + AICAR <-> Tetrahydrofolate + FAICAR  (cytosol_0)
   Genes: (FNEB6-bin-2.genome.CDS.2672) and (FNEB6-bin-2.genome.CDS.2672)

22. 10 Formyltetrahydrofolate 5 phosphoribosylglycinamide formyltransferase (rxn03004_c0), EC 2.1.2.2
   10-Formyltetrahydrofolate + GAR <-> H+ + Tetrahydrofolate + N-Formyl-GAR  (cytosol_0)
   Genes: ((FNEB6-bin-2.genome.CDS.2671)) or ((FNEB6-bin-2.genome.CDS.2671))

23. 5 Phosphoribosylformylglycinamide L glutamine amido ligase ADP forming (rxn03084_c0), EC 6.3.5.3
   H2O + ATP + L-Glutamine + N-Formyl-GAR -> ADP + Phosphate + L-Glutamate + H+ + 5'-Phosphoribosylformylglycinamidine  (cytosol_0)
   Genes: (FNEB6-bin-2.genome.CDS.2315) and (FNEB6-bin-2.genome.CDS.2317) and (FNEB6-bin-2.genome.CDS.2316)

24. IMP 1,2-hydrolase (decyclizing) (rxn00832_c0), EC 2.1.2.3, 3.5.4.10
   H2O + IMP <-> FAICAR  (cytosol_0)
   Genes: (FNEB6-bin-2.genome.CDS.2672) and (FNEB6-bin-2.genome.CDS.2672)

25. Deoxyinosine:orthophosphate ribosyltransferase (rxn01985_c0), EC 2.4.2.1, 2.4.2.4
   Phosphate + Deoxyinosine <-> HYXN + deoxyribose-1-phosphate  (cytosol_0)
   Genes: FNEB6-bin-2.genome.CDS.2694

26. 5 phosphoribosylamine diphosphate phospho alpha D ribosyltransferase glutamate amidating (rxn00790_c0), EC 2.4.2.14
   H2O + L-Glutamine + PRPP -> PPi + L-Glutamate + H+ + 5-Phosphoribosylamine  (cytosol_0)
   Genes: ((FNEB6-bin-2.genome.CDS.2319)) or ((FNEB6-bin-2.genome.CDS.3352))

27. 5-Phospho-D-ribosylamine:glycine ligase (ADP-forming) (rxn02895_c0), EC 6.3.4.13
   ATP + Glycine + 5-Phosphoribosylamine -> ADP + Phosphate + H+ + GAR  (cytosol_0)
   Genes: FNEB6-bin-2.genome.CDS.2312

28. ATP GDP phosphotransferase (rxn00237_c0), EC 2.7.4.6
   ATP + GDP <-> ADP + GTP  (cytosol_0)
   Genes: FNEB6-bin-2.genome.CDS.2935

29. ATP:(d)GMP phosphotransferase (rxn01509_c0), EC 2.7.4.12, 2.7.4.8
   ATP + H+ + dGMP <-> ADP + dGDP  (cytosol_0)
   Genes: ((FNEB6-bin-2.genome.CDS.3293)) or ((FNEB6-bin-2.genome.CDS.3293))

30. ATP dGDP phosphotransferase (rxn01353_c0), EC 2.7.4.6
   ATP + dGDP <-> ADP + dGTP  (cytosol_0)
   Genes: FNEB6-bin-2.genome.CDS.2935

31. dGTP triphosphohydrolase (rxn01352_c0), EC 3.1.5.1
   H2O + dGTP <-> Deoxyguanosine + Triphosphate  (cytosol_0)
   Genes: FNEB6-bin-2.genome.CDS.3556

32. 1 5 Phosphoribosyl 5 amino 4 carboxyimidazole L aspartate ligase ADP forming (rxn03147_c0), EC 6.3.2.6
   ATP + L-Aspartate + 5'-Phosphoribosyl-4-carboxy-5-aminoimidazole -> ADP + Phosphate + H+ + SAICAR  (cytosol_0)
   Genes: ((FNEB6-bin-2.genome.CDS.2314)) or ((FNEB6-bin-2.genome.CDS.2320))

33. ATP IDP phosphotransferase (rxn00515_c0), EC 2.7.4.6
   ATP + IDP <-> ADP + ITP  (cytosol_0)
   Genes: FNEB6-bin-2.genome.CDS.2935

34. ATP:sulfate adenylyltransferase (rxn00379_c0), EC 2.7.7.4
   ATP + Sulfate <-> PPi + APS  (cytosol_0)
   Genes: ((FNEB6-bin-2.genome.CDS.2325)) or ((FNEB6-bin-2.genome.CDS.2326))

35. ATP GTP 3 diphosphotransferase (rxn00303_c0), EC 2.7.6.5
   ATP + GTP <-> AMP + 2 H+ + Guanosine 5'-triphosphate,3'-diphosphate  (cytosol_0)
   Genes: ((FNEB6-bin-2.genome.CDS.3320)) or ((FNEB6-bin-2.genome.CDS.2291))

36. ATP diphosphate lyase cyclizing 3 5 cyclic AMP forming (rxn00065_c0), EC 4.6.1.1
   ATP -> PPi + H+ + cAMP  (cytosol_0)
   Genes: ((FNEB6-bin-2.genome.CDS.3250)) or ((FNEB6-bin-2.genome.CDS.3250))

37. ATP dAMP phosphotransferase (rxn01127_c0), EC 2.7.4.11, 2.7.4.3
   ATP + H+ + dAMP <-> ADP + dADP  (cytosol_0)
   Genes: FNEB6-bin-2.genome.CDS.2629

38. ATP dADP phosphotransferase (rxn00839_c0), EC 2.7.4.6
   ATP + dADP <-> ADP + dATP  (cytosol_0)
   Genes: FNEB6-bin-2.genome.CDS.2935

39. ATP:adenosine 5'-phosphotransferase (rxn00134_c0), EC 2.7.1.20, 2.7.1.74
   ATP + Adenosine <-> ADP + AMP + H+  (cytosol_0)
   Genes: ((FNEB6-bin-2.genome.CDS.3365)) or ((FNEB6-bin-2.genome.CDS.3189))

40. 5-Hydroxyisourate amidohydrolase (rxn04453_c0), EC 3.5.2.17
   H2O + 5-Hydroxyisourate -> H+ + 5-Hydroxy-2-oxo-4-ureido-2,5-dihydro-1H-imidazole-5-carboxylate  (cytosol_0)
   Genes: FNEB6-bin-2.genome.CDS.3299

41. rxn04457 (rxn04457_c0)
   5-Hydroxy-2-oxo-4-ureido-2,5-dihydro-1H-imidazole-5-carboxylate -> CO2 + (R)-Allantoin  (cytosol_0)
   Genes: unknown gene

42. Deoxyadenosine aminohydrolase (rxn01858_c0), EC 3.5.4.4
   H2O + H+ + Deoxyadenosine -> NH3 + Deoxyinosine  (cytosol_0)
   Genes: FNEB6-bin-2.genome.CDS.2688

43. Adenosine aminohydrolase (rxn01137_c0), EC 3.5.4.4
   H2O + H+ + Adenosine -> NH3 + Inosine  (cytosol_0)
   Genes: FNEB6-bin-2.genome.CDS.2688

Genes: FNEB6-bin-2.genome.CDS.2098, FNEB6-bin-2.genome.CDS.2694, FNEB6-bin-2.genome.CDS.2313, FNEB6-bin-2.genome.CDS.2629, FNEB6-bin-2.genome.CDS.2701, FNEB6-bin-2.genome.CDS.2702, FNEB6-bin-2.genome.CDS.2664, FNEB6-bin-2.genome.CDS.2738, FNEB6-bin-2.genome.CDS.2319, FNEB6-bin-2.genome.CDS.3352, FNEB6-bin-2.genome.CDS.2935, FNEB6-bin-2.genome.CDS.2311, FNEB6-bin-2.genome.CDS.3556, FNEB6-bin-2.genome.CDS.3293, FNEB6-bin-2.genome.CDS.2797, FNEB6-bin-2.genome.CDS.2314, FNEB6-bin-2.genome.CDS.2320, FNEB6-bin-2.genome.CDS.2672, FNEB6-bin-2.genome.CDS.2312, FNEB6-bin-2.genome.CDS.2325, FNEB6-bin-2.genome.CDS.2326, FNEB6-bin-2.genome.CDS.3320, FNEB6-bin-2.genome.CDS.2291, FNEB6-bin-2.genome.CDS.3250, FNEB6-bin-2.genome.CDS.2777, FNEB6-bin-2.genome.CDS.2662, FNEB6-bin-2.genome.CDS.2113, FNEB6-bin-2.genome.CDS.2315, FNEB6-bin-2.genome.CDS.2317, FNEB6-bin-2.genome.CDS.2316, FNEB6-bin-2.genome.CDS.3365, FNEB6-bin-2.genome.CDS.3189, FNEB6-bin-2.genome.CDS.3299, FNEB6-bin-2.genome.CDS.2688, FNEB6-bin-2.genome.CDS.2671